One subsystem of BF (cumbof/muODE), a genome-scale metabolic model of an organism or community that the file does not name: 73 reactions and 16 genes.

1. ATP:D-glucose 6-phosphotransferase, EC 2.7.1.1, 2.7.1.2
   ATP + D-Glucose -> H+ + ADP + D-glucose-6-phosphate  (cytosol)
   Genes: CR626927_1_484

2. D-glucose-6-phosphate aldose-ketose-isomerase, EC 5.3.1.9
   D-glucose-6-phosphate <-> D-fructose-6-phosphate  (cytosol)
   Genes: CR626927_1_3541 or CR626927_1_78

3. D-Fructose 6-phosphate:D-glyceraldehyde-3-phosphate glycolaldehyde transferase, EC 2.2.1.1
   D-fructose-6-phosphate + Glyceraldehyde3-phosphate <-> D-Xylulose5-phosphate + D-Erythrose4-phosphate  (cytosol)
   Genes: CR626927_1_1560

4. D-Ribulose-5-phosphate 3-epimerase, EC 5.1.3.1
   D-Ribulose5-phosphate <-> D-Xylulose5-phosphate  (cytosol)
   Genes: CR626927_1_3612

5. Sedoheptulose-7-phosphate:D-glyceraldehyde-3-phosphate glycolaldehyde transferase, EC 2.2.1.1
   Glyceraldehyde3-phosphate + Sedoheptulose7-phosphate <-> ribose-5-phosphate + D-Xylulose5-phosphate  (cytosol)
   Genes: CR626927_1_1560

6. D-ribose-5-phosphate aldose-ketose-isomerase, EC 5.3.1.6
   ribose-5-phosphate <-> D-Ribulose5-phosphate  (cytosol)

7. D-ribose-5-phosphate aldose-ketose-isomerase, EC 5.3.1.6
   alpha-D-Ribose 5-phosphate <-> D-Ribulose5-phosphate  (cytosol)

8. sedoheptulose-7-phosphate:D-glyceraldehyde-3-phosphate glycolaldehydetransferase, EC 2.2.1.1
   ribose-5-phosphate + Aminofructose 6-phosphate <-> Sedoheptulose7-phosphate + Iminoerythrose 4-phosphate  (cytosol)
   Genes: CR626927_1_1560

9. sedoheptulose-7-phosphate:D-glyceraldehyde-3-phosphate glyceronetransferase, EC 2.2.1.2
   Glyceraldehyde3-phosphate + Sedoheptulose7-phosphate <-> D-fructose-6-phosphate + D-Erythrose4-phosphate  (cytosol)
   Genes: CR626927_1_3013

10. beta-D-Glucose 6-phosphate ketol-isomerase, EC 5.3.1.9
   beta-D-Glucose 6-phosphate <-> D-fructose-6-phosphate  (cytosol)
   Genes: CR626927_1_3541 or CR626927_1_78

11. beta-D-Fructose 6-phosphate:D-glyceraldehyde-3-phosphate glycolaldehyde transferase, EC 2.2.1.1
   Glyceraldehyde3-phosphate + 6-O-phosphonato-beta-D-fructofuranose <-> D-Xylulose5-phosphate + D-Erythrose4-phosphate  (cytosol)
   Genes: CR626927_1_1560

12. D-xylulose-5-phosphate:thiamin diphosphate glycolaldehydetransferase, EC 2.2.1.1
   TPP + D-Xylulose5-phosphate <-> Glyceraldehyde3-phosphate + 2-(1,2-Dihydroxyethyl)-TPP  (cytosol)
   Genes: CR626927_1_1560

13. D-Glyceraldehyde-3-phosphate:NAD+ oxidoreductase(phosphorylating), EC 1.2.1.12
   Phosphate + NAD + Glyceraldehyde3-phosphate <-> H+ + NADH + 1,3-Bisphospho-D-glycerate  (cytosol)
   Genes: CR626927_1_845

14. ATP:3-phospho-D-glycerate 1-phosphotransferase, EC 2.7.2.3
   ATP + 3-Phosphoglycerate <-> ADP + 1,3-Bisphospho-D-glycerate  (cytosol)
   Genes: CR626927_1_3038

15. 3-phospho-D-glycerate 1,2-phosphomutase, EC 5.4.2.11
   H+ + 1,3-Bisphospho-D-glycerate -> DPG  (cytosol)
   Genes: CR626927_1_3022

16. 2,3-bisphospho-D-glycerate 2-phosphohydrolase, EC 5.4.2.11
   H2O + DPG -> 2 H+ + Phosphate + 3-Phosphoglycerate  (cytosol)
   Genes: CR626927_1_3022

17. 2-Phospho-D-glycerate 2,3-phosphomutase, EC 5.4.2.12
   2-Phospho-D-glycerate <-> 3-Phosphoglycerate  (cytosol)
   Genes: CR626927_1_230 or CR626927_1_3022 or CR626927_1_532

18. Sedoheptulose-7-phosphate:D-glyceraldehyde-3-phosphate glycolaldehyde transferase, EC 2.2.1.1
   Glyceraldehyde3-phosphate + Sedoheptulose7-phosphate <-> D-Xylulose5-phosphate + alpha-D-Ribose 5-phosphate  (cytosol)
   Genes: CR626927_1_1560

19. sedoheptulose-7-phosphate:D-glyceraldehyde-3-phosphate glycolaldehydetransferase, EC 2.2.1.1
   Aminofructose 6-phosphate + alpha-D-Ribose 5-phosphate <-> Sedoheptulose7-phosphate + Iminoerythrose 4-phosphate  (cytosol)
   Genes: CR626927_1_1560

20. D-Sedoheptulose-7-phosphate:thiamin diphosphate glycolaldehydetransferase, EC 2.2.1.1
   TPP + Sedoheptulose7-phosphate <-> ribose-5-phosphate + 2-(1,2-Dihydroxyethyl)-TPP  (cytosol)
   Genes: CR626927_1_1560

21. D-Sedoheptulose-7-phosphate:thiamin diphosphate glycolaldehydetransferase, EC 2.2.1.1
   TPP + Sedoheptulose7-phosphate <-> 2-(1,2-Dihydroxyethyl)-TPP + alpha-D-Ribose 5-phosphate  (cytosol)
   Genes: CR626927_1_1560

22. alpha-D-Glucose 6-phosphate ketol-isomerase, EC 5.3.1.9
   D-glucose-6-phosphate <-> beta-D-Glucose 6-phosphate  (cytosol)
   Genes: CR626927_1_3541 or CR626927_1_78

23. ATP:acetate phosphotransferase, EC 2.7.2.1
   ATP + Acetate <-> ADP + Acetylphosphate  (cytosol)
   Genes: CR626927_1_2135 or CR626927_1_403

24. 2-phospho-D-glycerate hydro-lyase (phosphoenolpyruvate-forming), EC 4.2.1.11
   2-Phospho-D-glycerate <-> H2O + Phosphoenolpyruvate  (cytosol)
   Genes: CR626927_1_1085

25. ATP:pyruvate 2-O-phosphotransferase, EC 2.7.1.40
   H+ + ADP + Phosphoenolpyruvate -> Pyruvate + ATP  (cytosol)
   Genes: CR626927_1_4206

26. (S)-Lactate:NAD+ oxidoreductase, EC 1.1.1.27
   NAD + L-Lactate <-> Pyruvate + H+ + NADH  (cytosol)
   Genes: CR626927_1_3332

27. GTP:pyruvate 2-O-phosphotransferase, EC 2.7.1.40
   H+ + Phosphoenolpyruvate + GDP -> Pyruvate + GTP  (cytosol)
   Genes: CR626927_1_4206

28. CTP:pyruvate 2-O-phosphotransferase, EC 2.7.1.40
   H+ + Phosphoenolpyruvate + CDP -> Pyruvate + CTP  (cytosol)
   Genes: CR626927_1_4206

29. UTP:pyruvate 2-O-phosphotransferase, EC 2.7.1.40
   H+ + UDP + Phosphoenolpyruvate -> Pyruvate + UTP  (cytosol)
   Genes: CR626927_1_4206

30. ITP:pyruvate 2-O-phosphotransferase, EC 2.7.1.40
   H+ + Phosphoenolpyruvate + IDP -> Pyruvate + ITP  (cytosol)
   Genes: CR626927_1_4206

31. ITP:D-glucose 6-phosphotransferase, EC 2.7.1.1, 2.7.1.2
   D-Glucose + ITP -> H+ + D-glucose-6-phosphate + IDP  (cytosol)
   Genes: CR626927_1_484

32. ITP:D-fructose 6-phosphotransferase, EC 2.7.1.1, 2.7.1.2
   D-Fructose + ITP -> H+ + IDP + D-fructose-6-phosphate  (cytosol)
   Genes: CR626927_1_484

33. ITP:D-mannose 6-phosphotransferase, EC 2.7.1.1, 2.7.1.2
   ITP + D-Mannose -> H+ + IDP + D-mannose-6-phosphate  (cytosol)
   Genes: CR626927_1_484

34. ITP:D-glucosamine 6-phosphotransferase, EC 2.7.1.1, 2.7.1.2
   ITP + GLUM -> H+ + IDP + D-Glucosamine phosphate  (cytosol)
   Genes: CR626927_1_484

35. ITP:D-hexose 6-phosphotransferase, EC 2.7.1.1, 2.7.1.2
   ITP + D-Hexose -> IDP + D-Hexose 6-phosphate  (cytosol)
   Genes: CR626927_1_484

36. ITP:D-hexose 6-phosphotransferase, EC 2.7.1.1, 2.7.1.2
   ITP + Sorbitol -> H+ + IDP + Sorbitol 6-phosphate  (cytosol)
   Genes: CR626927_1_484

37. ITP:D-glucose 6-phosphotransferase, EC 2.7.1.1, 2.7.1.2
   ITP + ALPHA-D-GLUCOSE -> H+ + IDP + 6-O-phosphonato-alpha-D-glucopyranose  (cytosol)
   Genes: CR626927_1_484

38. alpha-D-Glucose 6-phosphate ketol-isomerase, EC 5.3.1.9
   6-O-phosphonato-alpha-D-glucopyranose <-> 6-O-phosphonato-beta-D-fructofuranose  (cytosol)
   Genes: CR626927_1_3541 or CR626927_1_78

39. ITP:D-glucose 6-phosphotransferase, EC 2.7.1.1, 2.7.1.2
   beta-D-Glucose + ITP -> H+ + IDP + beta-D-Glucose 6-phosphate  (cytosol)
   Genes: CR626927_1_484

40. ITP:D-fructose 6-phosphotransferase, EC 2.7.1.1, 2.7.1.2
   D-Fructose + ITP -> H+ + IDP + 6-O-phosphonato-beta-D-fructofuranose  (cytosol)
   Genes: CR626927_1_484

41. ITP:D-mannose 6-phosphotransferase, EC 2.7.1.1, 2.7.1.2
   ITP + ALPHA-D-MANNOSE -> H+ + IDP + D-mannose-6-phosphate  (cytosol)
   Genes: CR626927_1_484

42. ITP:D-mannose 6-phosphotransferase, EC 2.7.1.1, 2.7.1.2
   ITP + beta-D-Mannose -> H+ + IDP + D-mannose-6-phosphate  (cytosol)
   Genes: CR626927_1_484

43. ITP:D-glucosamine 6-phosphotransferase, EC 2.7.1.1, 2.7.1.2
   ITP + beta-D-Glucosamine -> H+ + IDP + D-Glucosamine phosphate  (cytosol)
   Genes: CR626927_1_484

44. dATP:pyruvate 2-O-phosphotransferase, EC 2.7.1.40
   H+ + Phosphoenolpyruvate + dADP -> Pyruvate + dATP  (cytosol)
   Genes: CR626927_1_4206

45. dATP:D-glucose 6-phosphotransferase, EC 2.7.1.1, 2.7.1.2
   D-Glucose + dATP -> H+ + D-glucose-6-phosphate + dADP  (cytosol)
   Genes: CR626927_1_484

46. dATP:D-fructose 6-phosphotransferase, EC 2.7.1.1, 2.7.1.2
   D-Fructose + dATP -> H+ + D-fructose-6-phosphate + dADP  (cytosol)
   Genes: CR626927_1_484

47. dATP:D-mannose 6-phosphotransferase, EC 2.7.1.1, 2.7.1.2
   dATP + D-Mannose -> H+ + D-mannose-6-phosphate + dADP  (cytosol)
   Genes: CR626927_1_484

48. dATP:D-glucosamine 6-phosphotransferase, EC 2.7.1.1, 2.7.1.2
   dATP + GLUM -> H+ + D-Glucosamine phosphate + dADP  (cytosol)
   Genes: CR626927_1_484

49. dATP:D-hexose 6-phosphotransferase, EC 2.7.1.1, 2.7.1.2
   dATP + D-Hexose -> dADP + D-Hexose 6-phosphate  (cytosol)
   Genes: CR626927_1_484

50. dATP:D-hexose 6-phosphotransferase, EC 2.7.1.1, 2.7.1.2
   dATP + Sorbitol -> H+ + dADP + Sorbitol 6-phosphate  (cytosol)
   Genes: CR626927_1_484

51. dATP:D-glucose 6-phosphotransferase, EC 2.7.1.1, 2.7.1.2
   dATP + ALPHA-D-GLUCOSE -> H+ + dADP + 6-O-phosphonato-alpha-D-glucopyranose  (cytosol)
   Genes: CR626927_1_484

52. dATP:D-glucose 6-phosphotransferase, EC 2.7.1.1, 2.7.1.2
   beta-D-Glucose + dATP -> H+ + dADP + beta-D-Glucose 6-phosphate  (cytosol)
   Genes: CR626927_1_484

53. dATP:D-fructose 6-phosphotransferase, EC 2.7.1.1, 2.7.1.2
   D-Fructose + dATP -> H+ + dADP + 6-O-phosphonato-beta-D-fructofuranose  (cytosol)
   Genes: CR626927_1_484

54. dATP:D-mannose 6-phosphotransferase, EC 2.7.1.1, 2.7.1.2
   dATP + ALPHA-D-MANNOSE -> H+ + D-mannose-6-phosphate + dADP  (cytosol)
   Genes: CR626927_1_484

55. dATP:D-mannose 6-phosphotransferase, EC 2.7.1.1, 2.7.1.2
   dATP + beta-D-Mannose -> H+ + D-mannose-6-phosphate + dADP  (cytosol)
   Genes: CR626927_1_484

56. dATP:D-glucosamine 6-phosphotransferase, EC 2.7.1.1, 2.7.1.2
   dATP + beta-D-Glucosamine -> H+ + D-Glucosamine phosphate + dADP  (cytosol)
   Genes: CR626927_1_484

57. dGTP:pyruvate 2-O-phosphotransferase, EC 2.7.1.40
   H+ + Phosphoenolpyruvate + dGDP -> Pyruvate + dGTP  (cytosol)
   Genes: CR626927_1_4206

58. NTP:pyruvate O2-phosphotransferase, EC 2.7.1.40
   H+ + Phosphoenolpyruvate + NDP -> Pyruvate + NTP  (cytosol)
   Genes: CR626927_1_4206

59. ATP:D-fructose 6-phosphotransferase, EC 2.7.1.1, 2.7.1.2
   ATP + D-Fructose -> H+ + ADP + D-fructose-6-phosphate  (cytosol)
   Genes: CR626927_1_484

60. ATP:D-mannose 6-phosphotransferase, EC 2.7.1.1, 2.7.1.2
   ATP + D-Mannose -> H+ + ADP + D-mannose-6-phosphate  (cytosol)
   Genes: CR626927_1_484

61. ATP:beta-D-glucose 6-phosphotransferase, EC 2.7.1.1, 2.7.1.2
   beta-D-Glucose + ATP -> H+ + ADP + beta-D-Glucose 6-phosphate  (cytosol)
   Genes: CR626927_1_484

62. ATP:D-glucosamine 6-phosphotransferase, EC 2.7.1.1, 2.7.1.2
   ATP + GLUM -> H+ + ADP + D-Glucosamine phosphate  (cytosol)
   Genes: CR626927_1_484

63. ATP:D-hexose 6-phosphotransferase, EC 2.7.1.1, 2.7.1.2
   ATP + D-Hexose -> ADP + D-Hexose 6-phosphate  (cytosol)
   Genes: CR626927_1_484

64. ATP:D-hexose 6-phosphotransferase, EC 2.7.1.1, 2.7.1.2
   ATP + Sorbitol -> H+ + ADP + Sorbitol 6-phosphate  (cytosol)
   Genes: CR626927_1_484

65. 3-Mercaptolactate:NAD+ oxidoreductase, EC 1.1.1.27
   NAD + 3-Mercaptolactate <-> H+ + NADH + Mercaptopyruvate  (cytosol)
   Genes: CR626927_1_3332

66. 3-Phospho-D-erythronate hydro-lyase, EC 4.2.1.11
   3-Phospho-D-erythronate <-> H2O + Phosphoenol-4-deoxy-3-tetrulosonate  (cytosol)
   Genes: CR626927_1_1085

67. ATP:D-fructose 6-phosphotransferase, EC 2.7.1.1, 2.7.1.2
   ATP + D-Fructose -> H+ + ADP + 6-O-phosphonato-beta-D-fructofuranose  (cytosol)
   Genes: CR626927_1_484

68. ATP:D-mannose 6-phosphotransferase, EC 2.7.1.1, 2.7.1.2
   ATP + ALPHA-D-MANNOSE -> H+ + ADP + D-mannose-6-phosphate  (cytosol)
   Genes: CR626927_1_484

69. ATP:D-mannose 6-phosphotransferase, EC 2.7.1.1, 2.7.1.2
   ATP + beta-D-Mannose -> H+ + ADP + D-mannose-6-phosphate  (cytosol)
   Genes: CR626927_1_484

70. ATP:alpha-D-glucose 6-phosphotransferase, EC 2.7.1.1, 2.7.1.2
   ATP + ALPHA-D-GLUCOSE -> H+ + ADP + 6-O-phosphonato-alpha-D-glucopyranose  (cytosol)
   Genes: CR626927_1_484

71. ATP:D-glucosamine 6-phosphotransferase, EC 2.7.1.1, 2.7.1.2
   ATP + beta-D-Glucosamine -> H+ + ADP + D-Glucosamine phosphate  (cytosol)
   Genes: CR626927_1_484

72. ATP:D-fructose 6-phosphotransferase, EC 2.7.1.1, 2.7.1.2
   ATP + FRUCTOSE -> H+ + ADP + 6-O-phosphonato-beta-D-fructofuranose  (cytosol)
   Genes: CR626927_1_484

73. Ribulose Phosphate 3 Epimerase, EC 5.1.3.1
   L-ribulose-5-phosphate <-> L-Xylulose 5-phosphate  (cytosol)
   Genes: CR626927_1_3612

Genes: CR626927_1_4206, CR626927_1_484, CR626927_1_2135, CR626927_1_403, CR626927_1_1085, CR626927_1_3332, CR626927_1_3541, CR626927_1_78, CR626927_1_845, CR626927_1_1560, CR626927_1_3038, CR626927_1_3022, CR626927_1_230, CR626927_1_532, CR626927_1_3612, CR626927_1_3013

Subsystem: BIFIDOSHUNT2